One subsystem of 1193534.0 (lanl/friendlyNets), a genome-scale metabolic model of uncultured Flavonifractor sp.: 11 reactions and 12 genes.
The model file names no subsystems; reactions are grouped by the subsystem or pathway that their identifiers have in BiGG, VMH, KEGG or MetaCyc, so a group may be only a fragment of its pathway.

- 2-Oxoglutarate + L-histidinol-phosphate <=> imidazole acetol-phosphate + L-Glutamate in the cytosol. 5-Amino-2-oxopentanoate:2-oxoglutarate aminotransferase (EC 2.6.1.9), encoded by SCI81302.1.
- ATP + PRPP => Phosphoribosyl-ATP + PPi + H+ in the cytosol. 1-(5-phospho-D-ribosyl)-ATP:diphosphate phospho-alpha-D-ribosyl-transferase (EC 2.4.2.17), encoded by SCI81374.1 or SCI81407.1.
- H2O + Phosphoribosyl-ATP => PPi + 2 H+ + Phosphoribosyl-AMP in the cytosol. Phosphoribosyl-ATP pyrophosphohydrolase (EC 3.6.1.31), encoded by SCI81604.1 or SCI81635.1.
- Phosphoribosyl-AMP + H2O <=> phosphoribosylformiminoaicar-phosphate in the cytosol. 1-(5-phospho-D-ribosyl)-AMP 1,6-hydrolase (EC 3.5.4.19), encoded by SCI81604.1 or SCI81635.1.
- H+ + phosphoribosylformiminoaicar-phosphate <=> phosphoribulosylformimino-AICAR-phosphate in the cytosol. N-(5'-Phospho-D-ribosylformimino)-5-amino-1- (5''-phospho-D-ribosyl)-4-imidazolecarboxamide ketol-isomerase (EC 5.3.1.16), encoded by SCI81524.1.
- L-Glutamine + phosphoribulosylformimino-AICAR-phosphate => D-erythro-imidazol-glycerol-phosphate + AICAR + L-Glutamate + 2 H+ in the cytosol. Imidazole-glycerol-3-phosphate synthase (EC 2.4.2.-, 4.1.3.-, 4.3.2.10), encoded by SCI81563.1 or SCI81486.1.
- D-erythro-imidazol-glycerol-phosphate => H2O + imidazole acetol-phosphate in the cytosol. D-erythro-1-(Imidazol-4-yl)glycerol 3-phosphate hydro-lyase (EC 4.2.1.19), encoded by SCI81339.1.
- H2O + L-histidinol-phosphate => L-Histidinol + Phosphate in the cytosol. L-Histidinol-phosphate phosphohydrolase (EC 3.1.3.15), encoded by SCI81672.1.
- NAD + L-Histidinol <=> L-Histidinal + NADH + H+ in the cytosol. L-Histidinol:NAD+ oxidoreductase (EC 1.1.1.23), encoded by SCI81446.1.
- H2O + NAD + L-Histidinal => L-Histidine + NADH + 2 H+ in the cytosol. L-Histidinal:NAD+ oxidoreductase (EC 1.1.1.23), encoded by SCI81446.1.
- Imidazole acetaldehyde + H2O + NAD => 4-Imidazoleacetate + NADH + 2 H+ in the cytosol. Imidazole acetaldehyde:NAD+ oxidoreductase (EC 1.2.1.3), encoded by SCI81869.1.

Subsystem: Histidine metabolism